# Nucleotide metabolism - Aspergillus nidulans
KEGG pathway ani01232
Organism: Aspergillus nidulans (Eukaryotes > Fungi > Ascomycetes > Eurotiomycetes)
Genes are placed on KEGG's reference pathway by orthology. The organism may not use every step.
Class: Pathway map

[Deoxyribonucleotide biosynthesis, ADP/GDP/CDP/UDP => dATP/dGTP/dCTP/dUTP (module M00053, complete in this genome)]
Step 1: ADP => dADP. dADP + Thioredoxin disulfide + H2O <=> Thioredoxin + ADP (R02017, EC 1.17.4.1). Catalysed by ribonucleoside-diphosphate reductase subunit M1: ANIA_04380; ribonucleoside-diphosphate reductase subunit M2: ANIA_00067.
Step 2: dADP <=> dATP. ATP + dADP <=> ADP + dATP (R01137, EC 2.7.4.6). Catalysed by nucleoside-diphosphate kinase: ANIA_08216.
Step 3: New starting compound: GDP => dGDP. dGDP + Thioredoxin disulfide + H2O <=> GDP + Thioredoxin (R02019, EC 1.17.4.1). Catalysed by ribonucleoside-diphosphate reductase subunit M1: ANIA_04380; ribonucleoside-diphosphate reductase subunit M2: ANIA_00067.
Step 4: dGDP <=> dGTP. ATP + dGDP <=> ADP + dGTP (R01857, EC 2.7.4.6). Catalysed by nucleoside-diphosphate kinase: ANIA_08216.
Step 5: New starting compound: CDP => dCDP. dCDP + Thioredoxin disulfide + H2O <=> Thioredoxin + CDP (R02024, EC 1.17.4.1). Catalysed by ribonucleoside-diphosphate reductase subunit M1: ANIA_04380; ribonucleoside-diphosphate reductase subunit M2: ANIA_00067.
Step 6: dCDP <=> dCTP. ATP + dCDP <=> ADP + dCTP (R02326, EC 2.7.4.6). Catalysed by nucleoside-diphosphate kinase: ANIA_08216.
Step 7: New starting compound: UDP <=> dUDP. dUDP + Thioredoxin disulfide + H2O <=> Thioredoxin + UDP (R02018, EC 1.17.4.1). Catalysed by ribonucleoside-diphosphate reductase subunit M1: ANIA_04380; ribonucleoside-diphosphate reductase subunit M2: ANIA_00067.
Step 8: dUDP <=> dUTP. ATP + dUDP <=> ADP + dUTP (R02331, EC 2.7.4.6). Catalysed by nucleoside-diphosphate kinase: ANIA_08216.

[Pyrimidine deoxyribonucleotide biosynthesis, UDP => dTTP (module M00938, complete in this genome)]
Step 1: UDP <=> dUDP. Reaction R02018 (ANIA_04380, ANIA_00067), as in step 7 of module M00053.
Step 2: dUDP <=> dUTP. Reaction R02331 (ANIA_08216), as in step 8 of module M00053.
Step 3: dUTP => dUMP. dUTP + H2O <=> dUMP + Diphosphate (R02100, EC 3.6.1.23). Catalysed by dUTP diphosphatase: ANIA_00271.
Step 4: dUMP => dTMP. dUMP + 5,10-Methylenetetrahydrofolate <=> Dihydrofolate + dTMP (R02101, EC 2.1.1.45). Catalysed by thymidylate synthase: ANIA_07028.
Step 5: dTMP => dTDP. ATP + dTMP <=> ADP + dTDP (R02094, EC 2.7.4.9). Catalysed by dTMP kinase: ANIA_08213.
Step 6: dTDP <=> dTTP. ATP + dTDP <=> ADP + dTTP (R02093, EC 2.7.4.6). Catalysed by nucleoside-diphosphate kinase: ANIA_08216.

[Adenine ribonucleotide biosynthesis, IMP => ADP,ATP (module M00049, complete in this genome)]
Step 1: IMP => N6-(1,2-Dicarboxyethyl)-AMP. GTP + IMP + L-Aspartate <=> GDP + Orthophosphate + N6-(1,2-Dicarboxyethyl)-AMP (R01135, EC 6.3.4.4). Catalysed by adenylosuccinate synthase: ANIA_00893.
Step 2: N6-(1,2-Dicarboxyethyl)-AMP => AMP. N6-(1,2-Dicarboxyethyl)-AMP <=> Fumarate + AMP (R01083, EC 4.3.2.2). Catalysed by adenylosuccinate lyase: ANIA_06209.
Step 3: AMP <=> ADP. ATP + AMP <=> 2 ADP (R00127, EC 2.7.4.3). Catalysed by adenylate kinase: ANIA_05122; adenylate kinase: ANIA_08860. Alternatively: Nucleoside triphosphate + AMP <=> NDP + ADP (R00333, EC 2.7.4.10). Catalysed by nucleoside-triphosphate--adenylate kinase: ANIA_00259.
Step 4: ADP <=> ATP. ATP + NDP <=> ADP + Nucleoside triphosphate (R00331, EC 2.7.4.6). Catalysed by nucleoside-diphosphate kinase: ANIA_08216.

[Pyrimidine ribonucleotide biosynthesis, UMP => UDP/UTP,CDP/CTP (module M00052, complete in this genome)]
Step 1: UMP <=> UDP. ATP + UMP <=> ADP + UDP (R00158, EC 2.7.4.14). Catalysed by UMP-CMP kinase: ANIA_04258.
Step 2: UDP <=> UTP. ATP + UDP <=> ADP + UTP (R00156, EC 2.7.4.6). Catalysed by nucleoside-diphosphate kinase: ANIA_08216.
Step 3: UTP => CTP. ATP + UTP + Ammonia <=> ADP + Orthophosphate + CTP (R00571, EC 6.3.4.2). Catalysed by CTP synthase: ANIA_00490. Alternatively: ATP + UTP + L-Glutamine + H2O <=> ADP + Orthophosphate + CTP + L-Glutamate (R00573, EC 6.3.4.2). Catalysed by CTP synthase: ANIA_00490.
Step 4: CTP <=> CDP. ATP + CDP <=> ADP + CTP (R00570, EC 2.7.4.6). Catalysed by nucleoside-diphosphate kinase: ANIA_08216.

[Adenine ribonucleotide degradation, AMP => Urate (module M00958, partly present)]
Step 1: AMP => IMP. Reaction R00181. No gene is listed for this step.
Step 2: IMP => Inosine. IMP + H2O <=> Inosine + Orthophosphate (R01126, EC 3.1.3.99, 3.1.3.-). Catalysed by IMP and pyridine-specific 5'-nucleotidase: ANIA_03222.
Step 3: From the substrate of step 1: AMP => Adenosine. Reaction R00183. No gene is listed for this step.
Step 4: Adenosine => Inosine. Adenosine + H2O <=> Inosine + Ammonia (R01560, EC 3.5.4.4). Catalysed by adenosine deaminase CECR1: ANIA_02494, ANIA_05492.
Step 5: Inosine <=> Hypoxanthine. Inosine + Orthophosphate <=> Hypoxanthine + alpha-D-Ribose 1-phosphate (R01863, EC 2.4.2.1). Catalysed by purine-nucleoside phosphorylase: ANIA_06490.
Step 6: Hypoxanthine => Xanthine. Hypoxanthine + NAD+ + H2O <=> Xanthine + NADH + H+ (R01768, EC 1.17.1.4). Catalysed by xanthine dehydrogenase/oxidase: hxA (ANIA_05613), ANIA_09178. Alternatively: Hypoxanthine + Oxygen + H2O <=> Xanthine + Hydrogen peroxide (R01769, EC 1.17.3.2). Catalysed by xanthine dehydrogenase/oxidase: hxA, ANIA_09178.
Step 7: Xanthine => Urate. Xanthine + NAD+ + H2O <=> Urate + NADH + H+ (R02103, EC 1.17.1.4). Catalysed by xanthine dehydrogenase/oxidase: hxA, ANIA_09178. Alternatively: Xanthine + H2O + Oxygen <=> Urate + Hydrogen peroxide (R02107, EC 1.17.3.2). Catalysed by xanthine dehydrogenase/oxidase: hxA, ANIA_09178.

[Guanine ribonucleotide biosynthesis, IMP => GDP,GTP (module M00050, partly present)]
Step 1: IMP => Xanthosine 5'-phosphate. Reaction R01130. No gene is listed for this step.
Step 2: Xanthosine 5'-phosphate => GMP. ATP + Xanthosine 5'-phosphate + Ammonia <=> AMP + Diphosphate + GMP (R01230, EC 6.3.5.2). Catalysed by GMP synthase (glutamine-hydrolysing): ANIA_05566. Alternatively: ATP + Xanthosine 5'-phosphate + L-Glutamine + H2O <=> AMP + Diphosphate + GMP + L-Glutamate (R01231, EC 6.3.5.2). Catalysed by GMP synthase (glutamine-hydrolysing): ANIA_05566.
Step 3: GMP <=> GDP. Reaction R00332. No gene is listed for this step.
Step 4: GDP <=> GTP. ATP + GDP <=> ADP + GTP (R00330, EC 2.7.4.6). Catalysed by nucleoside-diphosphate kinase: ANIA_08216.

[Guanine ribonucleotide degradation, GMP => Urate (module M00959, partly present)]
Step 1: GMP => Guanosine. Reaction R01227. No gene is listed for this step.
Step 2: Guanosine <=> Guanine. Guanosine + Orthophosphate <=> Guanine + alpha-D-Ribose 1-phosphate (R02147, EC 2.4.2.1). Catalysed by purine-nucleoside phosphorylase: ANIA_06490.
Step 3: Guanine => Xanthine. Guanine + H2O <=> Xanthine + Ammonia (R01676, EC 3.5.4.3). Catalysed by guanine deaminase: ANIA_06815.
Step 4: Xanthine => Urate. Reaction R02103 (hxA, ANIA_09178), as in step 7 of module M00958. Alternatively: Reaction R02107 (hxA, ANIA_09178), as in step 7 of module M00958.

[Further reactions]
- ADP => AMP. ADP + H2O <=> AMP + Orthophosphate (R00122, EC 3.6.1.5). Catalysed by Golgi apyrase: ANIA_00210.
- Adenine <=> AMP. AMP + Diphosphate <=> Adenine + 5-Phospho-alpha-D-ribose 1-diphosphate (R00190, EC 2.4.2.7). Catalysed by adenine phosphoribosyltransferase: ANIA_09083.
- Adenine => Hypoxanthine. Adenine + H2O <=> Hypoxanthine + Ammonia (R01244, EC 3.5.4.2). Catalysed by adenine deaminase: ANIA_06078.
- GDP => GMP. GDP + H2O <=> GMP + Orthophosphate (R00328, EC 3.6.1.5). Catalysed by Golgi apyrase: ANIA_00210.
- dGMP => Deoxyguanosine. dGMP + H2O <=> Deoxyguanosine + Orthophosphate (R01968, EC 3.1.3.89). Catalysed by 5'-deoxynucleotidase: ANIA_06188.
- Deoxyguanosine <=> Guanine. Deoxyguanosine + Orthophosphate <=> Guanine + 2-Deoxy-D-ribose 1-phosphate (R01969, EC 2.4.2.1). Catalysed by purine-nucleoside phosphorylase: ANIA_06490.
- CDP => CMP. CDP + H2O <=> CMP + Orthophosphate (R00514, EC 3.6.1.5). Catalysed by Golgi apyrase: ANIA_00210.
- Uracil => UMP. UMP + Diphosphate <=> Uracil + 5-Phospho-alpha-D-ribose 1-diphosphate (R00966, EC 2.4.2.9). Catalysed by uracil phosphoribosyltransferase: ANIA_00474, ANIA_02133, ANIA_08869.
- Uridine => UMP. ATP + Uridine <=> ADP + UMP (R00964, EC 2.7.1.48). Catalysed by uridine kinase: ANIA_07502.
- Uridine => UMP. GTP + Uridine <=> GDP + UMP (R00968, EC 2.7.1.48). Catalysed by uridine kinase: ANIA_07502.
- Cytidine => CMP. ATP + Cytidine <=> ADP + CMP (R00513, EC 2.7.1.48). Catalysed by uridine kinase: ANIA_07502.
- CMP <=> CDP. ATP + CMP <=> ADP + CDP (R00512, EC 2.7.4.14). Catalysed by UMP-CMP kinase: ANIA_04258.
- Cytidine => CMP. GTP + Cytidine <=> GDP + CMP (R00517, EC 2.7.1.48). Catalysed by uridine kinase: ANIA_07502.
- dCMP => dUMP. dCMP + H2O <=> dUMP + Ammonia (R01663, EC 3.5.4.12). Catalysed by dCMP deaminase: ANIA_07429.
- dUMP => dUDP. ATP + dUMP <=> ADP + dUDP (R02098, EC 2.7.4.9). Catalysed by dTMP kinase: ANIA_08213.
- dUMP => Deoxyuridine. dUMP + H2O <=> Deoxyuridine + Orthophosphate (R02102, EC 3.1.3.89). Catalysed by 5'-deoxynucleotidase: ANIA_06188.
- dCMP => Deoxycytidine. dCMP + H2O <=> Deoxycytidine + Orthophosphate (R01664, EC 3.1.3.89). Catalysed by 5'-deoxynucleotidase: ANIA_06188.
- dCMP <=> dCDP. ATP + dCMP <=> ADP + dCDP (R01665, EC 2.7.4.14). Catalysed by UMP-CMP kinase: ANIA_04258.
- dTMP => Thymidine. dTMP + H2O <=> Thymidine + Orthophosphate (R01569, EC 3.1.3.89). Catalysed by 5'-deoxynucleotidase: ANIA_06188.
- dTDP => dTMP. dTDP + H2O <=> dTMP + Orthophosphate (R02092, EC 3.6.1.5). Catalysed by Golgi apyrase: ANIA_00210.
- dTTP => dTDP. dTTP + H2O <=> dTDP + Orthophosphate (R02095, EC 3.6.1.5). Catalysed by Golgi apyrase: ANIA_00210.
- dTTP => dTMP. dTTP + H2O <=> dTMP + Diphosphate (R11323, EC 3.6.1.-). Catalysed by nucleoside triphosphate pyrophosphatase: ANIA_00897.
- Adenosine <=> AMP. ATP + Adenosine <=> ADP + AMP (R00185, EC 2.7.1.20). Catalysed by adenosine kinase: ANIA_02272.
- Adenosine <=> Adenine. Adenosine + Orthophosphate <=> Adenine + alpha-D-Ribose 1-phosphate (R01561, EC 2.4.2.1). Catalysed by purine-nucleoside phosphorylase: ANIA_06490.
- Xanthosine <=> Xanthine. Xanthosine + Orthophosphate <=> Xanthine + alpha-D-Ribose 1-phosphate (R02297, EC 2.4.2.1). Catalysed by purine-nucleoside phosphorylase: ANIA_06490.
- ATP => ADP. ATP + H2O <=> ADP + Orthophosphate (R00086, EC 3.6.1.5). Catalysed by Golgi apyrase: ANIA_00210.
- GTP => GDP. GTP + H2O <=> GDP + Orthophosphate (R00335, EC 3.6.1.5). Catalysed by Golgi apyrase: ANIA_00210.
- UTP => UDP. UTP + H2O <=> UDP + Orthophosphate (R00159, EC 3.6.1.5). Catalysed by Golgi apyrase: ANIA_00210.
- UTP => UMP. UTP + H2O <=> UMP + Diphosphate (R00662, EC 3.6.1.-). Catalysed by nucleoside triphosphate pyrophosphatase: ANIA_00897.
- CTP => CMP. CTP + H2O <=> CMP + Diphosphate (R00515, EC 3.6.1.-). Catalysed by nucleoside triphosphate pyrophosphatase: ANIA_00897.
- CTP => CDP. CTP + H2O <=> CDP + Orthophosphate (R00569, EC 3.6.1.5). Catalysed by Golgi apyrase: ANIA_00210.
- XTP => Xanthosine 5'-phosphate. XTP + H2O <=> Xanthosine 5'-phosphate + Diphosphate (R02720, EC 3.6.1.66). Catalysed by XTP/dITP diphosphohydrolase: ANIA_08861.
- dIDP <=> dITP. ATP + dIDP <=> ADP + dITP (R03530, EC 2.7.4.6). Catalysed by nucleoside-diphosphate kinase: ANIA_08216.
- dITP => 2'-Deoxyinosine 5'-phosphate. dITP + H2O <=> 2'-Deoxyinosine 5'-phosphate + Diphosphate (R03531, EC 3.6.1.66). Catalysed by XTP/dITP diphosphohydrolase: ANIA_08861.
- 2'-Deoxyinosine 5'-phosphate => Deoxyinosine. 2'-Deoxyinosine 5'-phosphate + H2O <=> Deoxyinosine + Orthophosphate (R12958, EC 3.1.3.89). Catalysed by 5'-deoxynucleotidase: ANIA_06188.
- Deoxyinosine <=> Hypoxanthine. Deoxyinosine + Orthophosphate <=> Hypoxanthine + 2-Deoxy-D-ribose 1-phosphate (R02748, EC 2.4.2.1). Catalysed by purine-nucleoside phosphorylase: ANIA_06490.
- ITP => IDP. ITP + H2O <=> IDP + Orthophosphate (R00719, EC 3.6.1.5). Catalysed by Golgi apyrase: ANIA_00210.
- IDP <=> ITP. ATP + IDP <=> ADP + ITP (R00722, EC 2.7.4.6). Catalysed by nucleoside-diphosphate kinase: ANIA_08216.
- IDP => IMP. IDP + H2O <=> IMP + Orthophosphate (R00961, EC 3.6.1.5). Catalysed by Golgi apyrase: ANIA_00210.
- dAMP <=> dADP. ATP + dAMP <=> ADP + dADP (R01547, EC 2.7.4.3). Catalysed by adenylate kinase: ANIA_05122; adenylate kinase: ANIA_08860.
- dAMP => Deoxyadenosine. dAMP + H2O <=> Deoxyadenosine + Orthophosphate (R02088, EC 3.1.3.89). Catalysed by 5'-deoxynucleotidase: ANIA_06188.
- Deoxyadenosine => Deoxyinosine. Deoxyadenosine + H2O <=> Deoxyinosine + Ammonia (R02556, EC 3.5.4.4). Catalysed by adenosine deaminase CECR1: ANIA_02494, ANIA_05492.
- Deoxyadenosine <=> Adenine. Deoxyadenosine + Orthophosphate <=> Adenine + 2-Deoxy-D-ribose 1-phosphate (R02557, EC 2.4.2.1). Catalysed by purine-nucleoside phosphorylase: ANIA_06490.

[Modules complete in this genome]
- Adenine ribonucleotide biosynthesis, IMP => ADP,ATP (M00049)
- Pyrimidine ribonucleotide biosynthesis, UMP => UDP/UTP,CDP/CTP (M00052)
- Deoxyribonucleotide biosynthesis, ADP/GDP/CDP/UDP => dATP/dGTP/dCTP/dUTP (M00053)
- Pyrimidine deoxyribonucleotide biosynthesis, UDP => dTTP (M00938)
